EMBL GEMs Rhodococcus fascians D188: Exchange and demand reactions
Organism: Rhodococcus fascians D188
141 reactions.

Boundary reactions, extracellular space, both ways: (S)-Propane-1,2-diol; D-Glucose; H2O; 2-Dehydro-D-gluconate; H+; 2-Phosphoglycolate; 3-Oxoadipate; 4-Hydroxybenzaldehyde; L-Alanine; Chloride; L-alanine-D-glutamate-meso-2,6-diaminoheptanedioate-D-alanine; L-Arabinose; L Arabinitol; 4-Aminobutanoate; Acetoacetate; Acetaldehyde; Choline; Phosphate; Acetyl-cystine-bimane; Adenosine; Inosine; Ammonium; Acetamide; 2-Oxoglutarate; L-Malate; D-Alanyl-D-alanine; L-Asparagine; D-Alanine; L-Threonine; L-Arginine; Allantoin; Cys-Gly; Maltose; N-Acetyl-D-glucosamine(anhydrous)N-Acetylmuramic acid; D Arabinose; Fe3+; L-Lysine; Ornithine; L-Aspartate; Arsenite; Arsenate; Potassium; L-Proline; Bimane; R R 2 3 Butanediol; Butanesulfonate; Butyrate (n-C4:0); Benzoate; Calcium; Citrate; Magnesium; Mn2+; Co2+; Zinc; Succinate; CO2; Cytosine; Cu2+; O2; L-Glutamate; Diacetyl; Deoxyadenosine; Decanoate (n-C10:0); Dodecanoate (n-C12:0); D-Galacturonate; Octadecenoate (n-C18:1); Ethanolamine; Ethanesulfonate; Ethanesulfonate; Fe2+; Enterochelin; Formamide; Folate; D-Fructose; Fumarate; Glycerophosphoglycerol; D-Galactose; Beta D-Galactose; D-Gluconate; D-Glucarate; D-Glucuronate; Glycerol 3-phosphate; D-Glyceraldehyde; Glycine betaine; Glycerol; Guanosine; Guanine; Hydrogen sulfide; Hexanesulfonate; 4-Hydroxyphenylacetate; Hypoxanthine; Taurine; Isocitrate; Isethionic acid; Isethionate; Lactose; L-Lactate; Maltoheptaose; Mannotetraose; Two linked disacharide pentapeptide murein units (uncrosslinked, middle of chain); Two disacharide linked murein units, pentapeptide crosslinked tetrapeptide (A2pm->D-ala) (middle of chain); Two disacharide linked murein units, pentapeptide corsslinked tripeptide (A2pm->A2pm) (middle of chain); Three linked disacharide pentapeptide murein units (uncrosslinked, middle of chain); Three disacharide linked murein units (pentapeptide crosslinked tetrapeptide (A2pm->D-ala) tetrapeptide corsslinked tetrapeptide (A2pm->D-ala)) (middle of chain); Undecaprenyl-diphospho-N-acetylmuramoyl-(N-acetylglucosamine)-L-ala-D-glu-meso-2,6-diaminopimeloyl-D-ala-D-ala; Undecaprenyl diphosphate; Methanesulfonate; Nitrite; Nitric oxide; Oxaloacetate; Undecaprenyl diphosphate galactose-rhamnose-mannose-abequose-acetyl; Octanoate (n-C8:0); Orotate; Phenylacetic acid; Phthiocerol dimycocerosate A (Mtb); (R)-Pantothenate; Propionate (n-C3:0); L-Prolinylglycine; Putrescine; Sulfate; Urate; Ribitol; Spermidine; Urea; D-Ribose; Salmochelin-S4-Fe-III; Salmochelin-S4; D-Sorbitol; Shikimate; Sulfur; Sulfoacetate; Trehalose; Thiosulfate; Uracil; Vanillate; Xanthine; Xanthosine; D-Xylose.

Boundary reactions, cytosol, leaves the system: 4-Hydroxy-benzyl alcohol; Heme O; Siroheme.